One subsystem of AGORA2 Escherichia coli O104 H4 str 11 4623, a genome-scale metabolic model of Escherichia coli O104 H4 str 11 4623, version 2.01: 30 reactions and 42 genes.

1. homoserine O-succinyltransferase, EC 2.3.1.46
   L-homoserine + Succinyl-CoA -> CoA + O-Succinyl-L-homoserine  (cytosol)
   Genes: 1068616.3.3592.peg
   MetaNetX MNXR3051

2. O-succinylhomoserine lyase reversible, EC 4.2.99.9
   L-cysteine + O-Succinyl-L-homoserine <-> L-cystathionine + H+ + Succinate  (cytosol)
   Genes: WP_001297633.1 or EUJG_RS08600
   MetaNetX MNXR15065

3. cystathionine b-lyase, EC 4.4.1.8
   L-cystathionine + H2O -> L-homocysteine + Ammonium + Pyruvate  (cytosol)
   Genes: 1068616.3.2501_18.peg
   MetaNetX MNXR93712

4. Adenosylhomocysteinase, EC 3.3.1.1
   S-Adenosyl-L-homocysteine + H2O <-> Adenosine + L-homocysteine  (cytosol)
   Genes: WP_001007142.1
   MetaNetX MNXR578

5. Cystathionine Beta-Synthase, EC 4.2.1.22
   L-homocysteine + L-serine -> L-cystathionine + H2O  (cytosol)
   Genes: 1068616.3.1790_5.peg or 1068616.3.1796_7.peg
   Rhea 10115; KEGG R01290; MetaNetX MNXR97019

6. Methionine Synthase, EC 2.1.1.13
   5-Methyltetrahydrofolate + L-homocysteine -> H+ + L-methionine + 5,6,7,8-Tetrahydrofolate  (cytosol)
   Genes: 1068616.3.3598.peg
   Rhea 11175; KEGG R00946; MetaNetX MNXR101481

7. Methionine Adenosyltransferase, EC 2.5.1.6
   ATP + H2O + L-methionine -> S-Adenosyl-L-methionine + phosphate + Diphosphate  (cytosol)
   Genes: EUJG_RS28510 or EUJG_RS14280
   Rhea 21083; KEGG R00177; MetaNetX MNXR101407

8. Methyltransferase, EC 2.1.1.-
   5 Methyltetrahydropteroyltri L glutamate + S-Adenosyl-L-homocysteine + H+ <-> S-Adenosyl-L-methionine + Tetrahydropteroyltri L glutamate  (cytosol)
   Genes: EUJG_RS09155 or WP_000153961.1
   MetaNetX MNXR29256

9. S-adenosyl-L-methionine:(S)-coclaurine-N-methyltransferase
   S-Adenosyl-L-methionine + (S)-Coclaurine <-> S-Adenosyl-L-homocysteine + H+ + (S)-N-Methylcoclaurine  (cytosol)
   Genes: EUJG_RS22200 or WP_001286556.1

10. S-adenosylhomocysteine nucleosidase reversible, EC 3.2.2.9
   S-Adenosyl-L-homocysteine + H2O <-> Adenine + S-Ribosyl-L-homocysteine  (cytosol)
   Genes: EUJG_RS05350 and EUJG_RS05350
   MetaNetX MNXR579

11. S-ribosylhomocysteine cleavage enzyme, EC 4.4.1.21
   S-Ribosyl-L-homocysteine -> 4,5-dihydroxy-2,3-pentanedione + L-homocysteine  (cytosol)
   Genes: EUJG_RS15615 or WP_001130210.1
   MetaNetX MNXR4623

12. 5 methyltetrahydropteroyltriglutamate homocysteine S methyltransferase, EC 2.1.1.14
   5 Methyltetrahydropteroyltri L glutamate + L-homocysteine -> L-methionine + Tetrahydropteroyltri L glutamate  (cytosol)
   Genes: 1068616.3.3411_18.peg
   MetaNetX MNXR7613

13. methionine g lyase, EC 4.4.1.11
   H2O + L-methionine -> 2-Oxobutanoate + Methanethiol + Ammonium  (cytosol)
   Genes: EUJG_RS19380
   MetaNetX MNXR83302

14. O-succinylhomoserine lyase (elimination), reversible, EC 4.2.99.9
   H2O + O-Succinyl-L-homoserine <-> 2-Oxobutanoate + H+ + Ammonium + Succinate  (cytosol)
   Genes: EUJG_RS08600 or WP_001297633.1
   MetaNetX MNXR84197

15. L-methionine methanethiol-lyase
   L-methionine <-> 2-Aminobut-2-enoate + Methanethiol  (cytosol)
   Genes: EUJG_RS19380

16. L-methionine-S-oxide reductase, reversible, EC 1.8.4.13, 1.8.4.14
   L-Methionine Sulfoxide + Reduced thioredoxin <-> H2O + L-methionine + Oxidized thioredoxin  (cytosol)
   Genes: EUJG_RS07000
   MetaNetX MNXR83306

17. cysteine synthase (Thiosulfate), EC 2.5.1.47
   O-Acetyl-L-serine + Reduced thioredoxin + thiosulfate(2-) <-> Acetate + L-cysteine + H+ + Sulfite + Oxidized thioredoxin  (cytosol)
   Genes: EUJG_RS16800
   MetaNetX MNXR82091

18. Cysteine Desulfhydrase, EC 4.4.1.1
   L-cysteine + H2O -> Hydrogen sulfide + Ammonium + Pyruvate  (cytosol)
   Genes: EUJG_RS13550 or WP_001315867.1
   MetaNetX MNXR82085

19. cysteine synthase, EC 2.5.1.47
   O-Acetyl-L-serine + Hydrogen sulfide -> Acetate + L-cysteine + H+  (cytosol)
   Genes: 1068616.3.1790_5.peg or 1068616.3.1796_7.peg
   MetaNetX MNXR30965

20. Cysteine Transaminase, EC 2.6.1.1, 2.6.1.3
   2-Oxoglutarate + L-cysteine <-> L-glutamate + 3-mercaptopyruvate  (cytosol)
   Genes: WP_000612044.1
   KEGG R00896; MetaNetX MNXR96990

21. 2-keto-4-methylthiobutyrate transamination, EC 2.6.1.5, 2.6.1.57
   2-keto-4-methylthiobutyrate + L-glutamate -> 2-Oxoglutarate + L-methionine  (cytosol)
   Genes: EUJG_RS03230
   KEGG R07396; MetaNetX MNXR95923

22. 3-Mercaptopyruvate:Cyanide Sulfurtransferase, EC 2.8.1.2
   3-mercaptopyruvate + Sulfite -> Pyruvate + thiosulfate(2-)  (cytosol)
   Genes: WP_000951213.1 or EUJG_RS02145
   Rhea 21743; KEGG R03105

23. 3-sulfolactate bisulfite-lyase
   3-Sulfolactate <-> H+ + Pyruvate + Sulfite  (cytosol)
   Genes: WP_001237796.1 or EUJG_RS21300

24. 3-Mercaptolactate:NAD+ Oxidoreductase, EC 1.1.1.27
   3-Mercaptolactate + NAD+ <-> H+ + 3-mercaptopyruvate + NADH  (cytosol)
   Genes: EUJG_RS10530
   MetaNetX MNXR69411

25. 3-Mercaptopyruvate Sulfurtransferase, EC 2.8.1.2
   hydrogen cyanide + 3-mercaptopyruvate -> H+ + Pyruvate + thiocyanate  (cytosol)
   Genes: EUJG_RS02145 or WP_000951213.1
   KEGG R03106; MetaNetX MNXR101422

26. O-Acetyl-L-homoserine succinate-lyase (adding cysteine), EC 2.5.1.48
   O-Acetyl-L-homoserine + L-cysteine -> Acetate + L-cystathionine + H+  (cytosol)
   Genes: 1068616.3.3525.peg
   MetaNetX MNXR79604

27. S-adenosyl-L-methionine:S-adenosyl-L-methionine 3-amino-3-carboxypropyltransferase
   3 S-Adenosyl-L-methionine <-> 3 5-Methylthioadenosine + 4 H+ + Nicotianamine  (cytosol)
   Genes: EUJG_RS16800

28. RE3009C
   Phosphoadenosine phosphosulfate + Reduced thioredoxin -> 2 H+ + adenosine 3,5-bismonophosphate(4-) + Sulfite + Oxidized thioredoxin  (cytosol)
   Genes: (EUJG_RS15200 and unknown gene) or (WP_000526492.1 or WP_000213043.1)
   MetaNetX MNXR83571

29. Serine acetyltransferase (EC 2.3.1.30)
   Acetyl-CoA + L-serine -> O-Acetyl-L-serine + CoA  (cytosol)
   Genes: 1068616.3.3136_1.peg or 1068616.3.4434_4.peg or 1068616.3.952_1.peg
   MetaNetX MNXR4808

30. L-Serine Ammonia-Lyase Ec:4.3.1.17
   L-serine -> Ammonium + Pyruvate  (cytosol)
   Genes: WP_000624298.1 or WP_000622115.1 or ((EUJG_RS13060 or EUJG_RS15035 or EUJG_RS20240) and (EUJG_RS15035 or EUJG_RS13060 or EUJG_RS20240))
   MetaNetX MNXR84190

Subsystem: Methionine and cysteine metabolism